# 2-Oxocarboxylic acid metabolism - Treponema pallidum subsp. pallidum Chicago
KEGG pathway tph01210
Organism: Treponema pallidum subsp. pallidum Chicago (Prokaryotes > Bacteria > Spirochaetota > Treponema)
Derived from the reference map by orthology, which does not show that the pathway is active here.
Class: Pathway map

2-Oxocarboxylic acids, also called 2-oxo acids and alpha-keto acids, are the most elementary set of metabolites that includes pyruvate (2-oxopropanoate), 2-oxobutanoate, oxaloacetate (2-oxosuccinate) and 2-oxoglutarate. This diagram illustrates the architecture of chain extension and modification reaction modules for 2-oxocarboxylic acids. The chain extension module RM001 is a tricarboxylic pathway where acetyl-CoA derived carbon is used to extend the chain length by one. The chain modification modules RM002 (including RM032) and RM033, together with a reductive amination step (RC00006 or RC00036), generate basic and branched-chain amino acids, respectively. The modification module RM030 is used in the biosynthesis of glucosinolates, a class of plant secondary metabolites, for conversion to oxime followed by addition of thio-glucose moiety. Furthermore, the chain extension from 2-oxoadipate to 2-oxosuberate is followed by coenzyme B biosynthesis in methonogenic archaea.

Reactions:
- Links 2-Oxoglutarate + L-Phenylalanine and L-Glutamate + Phenylpyruvate. L-Phenylalanine + 2-Oxoglutarate <=> Phenylpyruvate + L-Glutamate (R00694, EC 2.6.1.1). Catalysed by aspartate aminotransferase: TPChic_0223.
- Links 2-Oxoglutarate + L-Tyrosine and L-Glutamate + 3-(4-Hydroxyphenyl)pyruvate. L-Tyrosine + 2-Oxoglutarate <=> 3-(4-Hydroxyphenyl)pyruvate + L-Glutamate (R00734, EC 2.6.1.1). Catalysed by aspartate aminotransferase: TPChic_0223.
- Pyruvate => Acetyl-CoA. 2 Reduced ferredoxin + Acetyl-CoA + CO2 + 2 H+ <=> 2 Oxidized ferredoxin + Pyruvate + CoA (R01196, EC 1.2.7.1). Catalysed by pyruvate-ferredoxin/flavodoxin oxidoreductase: nifJ (TPChic_0939).
- Pyruvate => Acetyl-CoA. Pyruvate + CoA + Oxidized flavodoxin <=> Acetyl-CoA + CO2 + Reduced flavodoxin (R10866, EC 1.2.8.1). Catalysed by pyruvate-ferredoxin/flavodoxin oxidoreductase: nifJ.
- Oxaloacetate <=> L-Aspartate. L-Aspartate + 2-Oxoglutarate <=> Oxaloacetate + L-Glutamate (R00355, EC 2.6.1.1). Catalysed by aspartate aminotransferase: TPChic_0223.

Modules complete in this genome:
- Pyruvate oxidation, pyruvate => acetyl-CoA (M00307)
